One subsystem of creinhardtii_no_underscores (svooss/iSO1949_N_oceanica-GEM), a genome-scale metabolic model of Chlamydomonas reinhardtii: 119 reactions and 128 genes.

1. (S)-ureidoglycolate amidohydrolase (decarboxylating)
   (-)-Ureidoglycolate + H2O + 2 H+ <=> Glyoxylate + 2 Ammonium + CO2  (cytosol)
   Genes: Cre06.g276700.t1.2

2. ATP:adenylylsulfate 3'-phosphotransferase, chloroplast, EC 2.7.1.25
   ATP + Adenosine 5'-phosphosulfate => ADP + 3'-Phosphoadenylyl sulfate + H+  (chloroplast)
   Genes: Cre16.g677500.t1.2

3. ATP:adenylylsulfate 3'-phosphotransferase, mitochondria, EC 2.7.1.25
   ATP + Adenosine 5'-phosphosulfate => ADP + 3'-Phosphoadenylyl sulfate + H+  (mitochondria)
   Genes: Cre16.g677500.t1.2

4. ADP:ATP adenylyltransferase, EC 2.7.7.53
   ADP + ATP + H+ => Phosphate + P1,P4-Bis(5'-adenosyl) tetraphosphate  (nucleus)
   Genes: Cre16.g648850.t1.2

5. bis(5'-nucleosyl)-tetraphosphatase (symmetrical), EC 3.6.1.41
   P1,P4-Bis(5'-adenosyl) tetraphosphate + H2O => 2 ADP + 2 H+  (nucleus)
   Genes: Cre01.g031550.t1.1

6. adenylate cyclase
   ATP => cAMP + Diphosphate  (cytosol)
   Genes: Cre01.g053450.t1.1 or Cre06.g300500.t1.1 or Cre09.g387200.t1.1 or Cre07.g320750.t1.1 or Cre12.g527700.t1.1 or Cre13.g607100.t1.2 or Cre12.g547351.t1.2 or Cre14.g628850.t1.1 or Cre02.g117000.t1.1

7. adenosine 3',5'-phosphate 5'-nucleotidohydrolase
   cAMP + H2O => AMP + H+  (cytosol)
   Genes: Cre12.g499250.t1.1 or Cre12.g509550.t1.1 or Cre14.g617650.t1.1 or Cre14.g617700.t1.1 or Cre02.g141786.t1.1 or Cre07.g342350.t1.2 or Cre11.g467673.t1.1 or Cre01.g015200.t1.1 or Cre02.g080550.t1.1 or Cre13.g605100.t1.2

8. adenylate cyclase, nucleus, EC 4.6.1.1
   ATP => cAMP + Diphosphate  (nucleus)
   Genes: Cre01.g053450.t1.1 or Cre06.g300500.t1.1 or Cre09.g387200.t1.1 or Cre07.g320750.t1.1 or Cre12.g527700.t1.1 or Cre13.g607100.t1.2 or Cre12.g547351.t1.2 or Cre14.g628850.t1.1 or Cre02.g117000.t1.1

9. adenosine 3',5'-phosphate 5'-nucleotidohydrolase, nucleus, EC 3.1.4.17, 3.1.4.53
   cAMP + H2O => AMP + H+  (nucleus)
   Genes: Cre12.g499250.t1.1 or Cre12.g509550.t1.1 or Cre14.g617650.t1.1 or Cre14.g617700.t1.1 or Cre02.g141786.t1.1 or Cre07.g342350.t1.2 or Cre11.g467673.t1.1 or Cre01.g015200.t1.1 or Cre02.g080550.t1.1 or Cre13.g605100.t1.2

10. adenosine kinase, mitochondria
   ATP + Adenosine => ADP + AMP + H+  (mitochondria)
   Genes: Cre03.g204601.t1.1

11. ADP-apyrase
   ADP + H2O => AMP + Phosphate + H+  (cytosol)
   Genes: Cre06.g273500.t1.2 or Cre06.g273500.t2.1 or Cre07.g330600.t1.1 or Cre03.g184800.t1.1

12. adenylosuccinate synthase, chloroplast, EC 6.3.4.4
   GTP + IMP + L-Aspartate => GDP + Phosphate + N6-(1,2-Dicarboxyethyl)-AMP + 3 H+  (chloroplast)
   Genes: Cre17.g734100.t1.2

13. dGTP:pyruvate 2-O-phosphotransferase, mitochondria, EC 2.7.1.40
   dGDP + Phosphoenolpyruvate + 2 H+ => dGTP + Pyruvate  (mitochondria)
   Genes: Cre12.g533550.t1.1 or Cre10.g426292.t1.1 or Cre05.g234700.t1.1 or Cre03.g144847.t1.1 or Cre02.g147900.t1.1 or Cre02.g147900.t2.1 or Cre02.g147900.t3.1 or Cre02.g147900.t4.1

14. AMP-5'-nucleotidase
   AMP + H2O => Adenosine + Phosphate  (cytosol)
   Genes: Cre10.g456900.t1.2 or Cre13.g573150.t1.1

15. adenosine deaminase
   Adenosine + H2O + H+ => Inosine + Ammonium  (cytosol)
   Genes: Cre03.g161000.t1.1 or Cre05.g246377.t1.1

16. Inosine ribohydrolase
   Inosine + H2O => Hypoxanthine + D-Ribose  (cytosol)
   Genes: Cre04.g224100.t1.2 or Cre04.g224100.t2.1

17. hypoxanthine phosphoribosyltransferase
   Hypoxanthine + 5-Phospho-alpha-D-ribose 1-diphosphate <=> IMP + Diphosphate  (cytosol)
   Genes: Cre17.g708100.t1.2 or Cre04.g217934.t1.1 or Cre08.g358900.t1.2

18. IMP cyclohydrolase
   5-Formamido-1-(5-phospho-D-ribosyl)imidazole-4-carboxamide <=> IMP + H2O  (cytosol)
   Genes: Cre12.g537581.t1.1

19. adenylosuccinate synthase, EC 6.3.4.4
   GTP + IMP + L-Aspartate => GDP + Phosphate + N6-(1,2-Dicarboxyethyl)-AMP + 2 H+  (cytosol)
   Genes: Cre17.g734100.t1.2

20. N6-(1,2-dicarboxyethyl)AMP AMP-lyase (fumarate-forming)
   N6-(1,2-Dicarboxyethyl)-AMP => Fumarate + AMP  (cytosol)
   Genes: Cre13.g565450.t1.2 or Cre13.g565321.t1.1

21. 1-(5'-Phosphoribosyl)-5-amino-4-(N-succinocarboxamide)-imidazole AMP-lyase
   (S)-2-[5-Amino-1-(5-phospho-D-ribosyl)imidazole-4-carboxamido]succinate <=> Fumarate + 5-Amino-1-(5-Phospho-D-ribosyl)imidazole-4-carboxamide  (cytosol)
   Genes: Cre13.g565450.t1.2 or Cre13.g565321.t1.1

22. phosphoribosylaminoimidazolecarboxamide formyltransferase
   10-Formyltetrahydrofolate + 5-Amino-1-(5-Phospho-D-ribosyl)imidazole-4-carboxamide <=> 5,6,7,8-Tetrahydrofolate + 5-Formamido-1-(5-phospho-D-ribosyl)imidazole-4-carboxamide  (cytosol)
   Genes: Cre12.g537581.t1.1

23. phosphoribosylglycinamide formyltransferase, cytosol
   10-Formyltetrahydrofolate + N1-(5-Phospho-D-ribosyl)glycinamide <=> 5,6,7,8-Tetrahydrofolate + N2-Formyl-N1-(5-phospho-D-ribosyl)glycinamide + H+  (cytosol)
   Genes: Cre12.g550700.t1.2

24. phosphoribosylformylglycinamidine synthase, EC 6.3.5.3
   ATP + N2-Formyl-N1-(5-phospho-D-ribosyl)glycinamide + L-Glutamine + H2O => ADP + Phosphate + 2-(Formamido)-N1-(5-phospho-D-ribosyl)acetamidine + L-Glutamate + H+  (cytosol)
   Genes: Cre08.g364800.t1.2

25. phosphoribosylformylglycinamidine cyclo-ligase, EC 6.3.3.1
   ATP + 2-(Formamido)-N1-(5-phospho-D-ribosyl)acetamidine => ADP + Phosphate + 5-amino-1-(5-phospho-D-ribosyl)imidazole  (cytosol)
   Genes: Cre07.g318750.t1.2

26. phosphoribosylaminoimidazole carboxylase, cytosol, EC 4.1.1.21
   5-amino-1-(5-phospho-D-ribosyl)imidazole + CO2 <=> 5-amino-1-(5-phospho-D-ribosyl)imidazole-4-carboxylate + 2 H+  (cytosol)
   Genes: Cre12.g503300.t1.2

27. phosphoribosylaminoimidazolesuccinocarboxamide synthase, cytosol, EC 6.3.3.1
   ATP + 5-amino-1-(5-phospho-D-ribosyl)imidazole-4-carboxylate + L-Aspartate => ADP + Phosphate + (S)-2-[5-Amino-1-(5-phospho-D-ribosyl)imidazole-4-carboxamido]succinate + H+  (cytosol)
   Genes: Cre03.g202113.t1.1

28. IMP-5'-nucleotidase
   IMP + H2O => Inosine + Phosphate  (cytosol)
   Genes: Cre10.g456900.t1.2 or Cre13.g573150.t1.1

29. Inosine hydrolase, EC 3.2.2.1, 3.2.2.2, 3.2.2.8
   H2O + Inosine => Hypoxanthine + D-Ribose  (cytosol)
   Genes: Cre06.g271050.t1.1 or Cre09.g411500.t1.1 or Cre09.g411500.t2.1

30. xanthine dehydrogenase
   Hypoxanthine + Nicotinamide adenine dinucleotide + H2O => Xanthine + Nicotinamide adenine dinucleotide - reduced + H+  (cytosol)
   Genes: Cre12.g545101.t1.1

31. XMP:pyrophosphate phosphoribosyltransferase
   Xanthine + 5-Phospho-alpha-D-ribose 1-diphosphate <=> Xanthosine 5'-phosphate + Diphosphate  (cytosol)
   Genes: Cre17.g708100.t1.2 or Cre04.g217934.t1.1 or Cre08.g358900.t1.2

32. GMP synthase, cytosol, EC 6.3.5.2
   ATP + Xanthosine 5'-phosphate + Ammonium => AMP + Diphosphate + GMP + 2 H+  (cytosol)
   Genes: Cre02.g092900.t1.2

33. GMP:diphosphate 5-phospho-alpha-D-ribosyltransferase, EC 2.4.2.22, 2.4.2.7, 2.4.2.8
   Guanine + 5-Phospho-alpha-D-ribose 1-diphosphate + H+ <=> GMP + Diphosphate  (cytosol)
   Genes: Cre17.g704850.t1.2 or Cre17.g708100.t1.2 or Cre04.g217934.t1.1 or Cre08.g358900.t1.2

34. ATP:GMP phosphotransferase
   ATP + GMP => ADP + GDP  (cytosol)
   Genes: Cre02.g084950.t1.2 or Cre09.g394102.t1.1 or Cre08.g377350.t1.1

35. GMP-5'-nucleotidase, EC 3.1.3.5
   GMP + H2O => Guanosine + Phosphate + H+  (cytosol)
   Genes: Cre10.g456900.t1.2 or Cre13.g573150.t1.1

36. ribosylpyrimidine nucleosidase
   Guanosine + H2O => Guanine + D-Ribose  (cytosol)
   Genes: Cre04.g224100.t1.2 or Cre04.g224100.t2.1

37. guanine deaminase, EC 3.5.4.3
   Guanine + H2O + 2 H+ => Xanthine + Ammonium  (cytosol)
   Genes: Cre03.g145267.t1.1

38. xanthine dehydrogenase
   Xanthine + Nicotinamide adenine dinucleotide + H2O => Urate + Nicotinamide adenine dinucleotide - reduced + H+  (cytosol)
   Genes: Cre12.g545101.t1.1

39. GMP synthase (glutamine-hydrolysing), cytosol
   ATP + Xanthosine 5'-phosphate + L-Glutamine + H2O => AMP + Diphosphate + GMP + L-Glutamate + 2 H+  (cytosol)
   Genes: Cre02.g092900.t1.2

40. XMP-5'-nucleotidase
   Xanthosine 5'-phosphate + H2O => Xanthosine + Phosphate  (cytosol)
   Genes: Cre10.g456900.t1.2 or Cre13.g573150.t1.1

41. Xanthosine ribohydrolase
   Xanthosine + H2O => Xanthine + D-Ribose  (cytosol)
   Genes: Cre04.g224100.t1.2 or Cre04.g224100.t2.1

42. IMP dehydrogenase, EC 1.1.1.205
   IMP + Nicotinamide adenine dinucleotide + H2O => Xanthosine 5'-phosphate + Nicotinamide adenine dinucleotide - reduced + H+  (cytosol)
   Genes: Cre14.g614300.t1.2

43. adenosine kinase
   ATP + Adenosine => ADP + AMP + H+  (cytosol)
   Genes: Cre03.g204601.t1.1

44. Adenosine ribohydrolase
   Adenosine + H2O => Adenine + D-Ribose  (cytosol)
   Genes: Cre04.g224100.t1.2 or Cre04.g224100.t2.1

45. AMP:diphosphate phospho-D-ribosyltransferase
   Adenine + 5-Phospho-alpha-D-ribose 1-diphosphate <=> AMP + Diphosphate  (cytosol)
   Genes: Cre17.g704850.t1.2 or Cre17.g708100.t1.2 or Cre04.g217934.t1.1 or Cre08.g358900.t1.2

46. AMP deaminase
   AMP + H2O + H+ => IMP + Ammonium  (cytosol)
   Genes: Cre12.g531700.t1.1

47. APS:ATP adenylyltransferase, EC 2.7.7.53
   Adenosine 5'-phosphosulfate + ATP => Sulfate + P1,P4-Bis(5'-adenosyl) tetraphosphate  (nucleus)
   Genes: Cre16.g648850.t1.2

48. ADP-ribose diphosphatase
   ADPribose + H2O => AMP + alpha-D-Ribose 5-phosphate + 2 H+  (cytosol)
   Genes: Cre16.g658075.t1.1 or Cre03.g189450.t1.2 or Cre03.g189500.t1.2 or Cre08.g367800.t1.2 or Cre06.g285200.t1.1 or Cre08.g373550.t1.2 or Cre02.g106500.t1.2 or Cre03.g184400.t1.2 or Cre09.g396900.t1.2

49. ribose-phosphate diphosphokinase
   ATP + alpha-D-Ribose 5-phosphate => AMP + 5-Phospho-alpha-D-ribose 1-diphosphate + H+  (cytosol)
   Genes: Cre08.g378850.t1.2 or Cre09.g394550.t1.2

50. 5-phosphoribosylamine:diphosphate phospho-alpha-D-ribosyltransferase (glutamate-amidating)
   L-Glutamine + 5-Phospho-alpha-D-ribose 1-diphosphate + H2O => 5-Phospho-beta-D-ribosylamine + Diphosphate + L-Glutamate  (cytosol)
   Genes: Cre05.g234638.t1.1

51. phosphoribosylamine---glycine ligase, EC 6.3.4.13
   ATP + 5-Phospho-beta-D-ribosylamine + Glycine => ADP + Phosphate + N1-(5-Phospho-D-ribosyl)glycinamide + 2 H+  (cytosol)
   Genes: Cre18.g749497.t1.1 or Cre18.g749647.t1.1

52. ATP:AMP phosphotransferase
   ATP + AMP => 2 ADP  (cytosol)
   Genes: Cre12.g557600.t1.1 or Cre02.g081550.t1.2 or Cre08.g377100.t1.2

53. ATP:AMP phosphotransferase, chloroplast, EC 2.7.4.3
   ATP + AMP => 2 ADP  (chloroplast)
   Genes: Cre12.g494850.t1.2 or Cre02.g081550.t1.2 or Cre08.g377100.t1.2

54. ATP:AMP phosphotransferase, mitochondria
   ATP + AMP => 2 ADP  (mitochondria)
   Genes: Cre02.g081550.t1.2 or Cre08.g377100.t1.2

55. ATP:dAMP phosphotransferase, chloroplast, EC 2.7.4.11, 2.7.4.13, 2.7.4.3
   ATP + dAMP => ADP + dADP  (chloroplast)
   Genes: Cre12.g494850.t1.2 or Cre02.g081550.t1.2 or Cre08.g377100.t1.2

56. ATP:dAMP phosphotransferase, mitochondria, EC 2.7.4.11, 2.7.4.13, 2.7.4.3
   ATP + dAMP => ADP + dADP  (mitochondria)
   Genes: Cre02.g081550.t1.2 or Cre08.g377100.t1.2

57. dATP:pyruvate 2-O-phosphotransferase, EC 2.7.1.40
   dADP + Phosphoenolpyruvate + H+ => dATP + Pyruvate  (mitochondria)
   Genes: Cre12.g533550.t1.1 or Cre06.g280950.t1.2 or Cre10.g426292.t1.1 or Cre05.g234700.t1.1 or Cre03.g144847.t1.1 or Cre02.g147900.t1.1 or Cre02.g147900.t2.1 or Cre02.g147900.t3.1 or Cre02.g147900.t4.1

58. nucleoside-diphosphate kinase, mitochondria
   ATP + dADP => ADP + dATP  (mitochondria)
   Genes: Cre07.g325734.t1.1

59. ATP:dGDP phosphotransferase, mitochondria, EC 2.7.4.6
   ATP + dGDP + H+ => ADP + dGTP  (mitochondria)
   Genes: Cre07.g325734.t1.1

60. ATP:GDP phosphotransferase
   ATP + GDP => ADP + GTP  (cytosol)
   Genes: Cre12.g558700.t1.2 or Cre16.g650550.t1.2 or Cre16.g650550.t2.1 or Cre16.g654300.t1.2 or Cre07.g325734.t1.1

61. ATP:GDP phosphotransferase, mitochondria, EC 2.7.4.6
   ATP + GDP + H+ => ADP + GTP  (mitochondria)
   Genes: Cre07.g325734.t1.1

62. ATP:IDP phosphotransferase, mitochondria
   ATP + IDP => ADP + ITP  (mitochondria)
   Genes: Cre07.g325734.t1.1

63. ATP phosphohydrolase
   ATP + H2O => ADP + Phosphate + H+  (cytosol)
   Genes: Cre16.g682050.t1.1 or Cre16.g682050.t2.1 or Cre01.g038151.t1.1 or Cre06.g273500.t1.2 or Cre06.g273500.t2.1 or Cre07.g330600.t1.1

64. ATP phosphohydrolase, mitochondria, EC 3.6.1.15, 3.6.1.3, 3.6.1.5
   ATP + H2O => ADP + Phosphate + H+  (mitochondria)
   Genes: Cre01.g038151.t1.1 or Cre06.g273500.t1.2 or Cre06.g273500.t2.1 or Cre07.g330600.t1.1

65. bis(5'-adenosyl)-triphosphatase, EC 3.6.1.29
   P1,P3-Bis(5'-adenosyl) triphosphate + H2O => ADP + AMP + 2 H+  (nucleus)
   Genes: Cre06.g273000.t1.2 or Cre11.g467717.t1.1

66. 2'-Deoxyadenosine 5'-diphosphate:oxidized-thioredoxin 2'-oxidoreductase
   Reduced thioredoxin + ADP => dADP + Oxidized thioredoxin + H2O  (cytosol)
   Genes: Cre12.g492950.t1.2 and (Cre12.g491050.t1.2 or Cre12.g509400.t1.2) and (Cre12.g554850.t1.2 or Cre09.g391900.t1.1)

67. nucleoside-diphosphate kinase
   ATP + dADP => ADP + dATP  (cytosol)
   Genes: Cre12.g558700.t1.2 or Cre16.g650550.t1.2 or Cre16.g650550.t2.1 or Cre16.g654300.t1.2 or Cre07.g325734.t1.1

68. 2'-Deoxyguanosine 5'-diphosphate:oxidized-thioredoxin 2'-oxidoreductase
   GDP + Reduced thioredoxin => dGDP + Oxidized thioredoxin + H2O  (cytosol)
   Genes: Cre12.g492950.t1.2 and (Cre12.g491050.t1.2 or Cre12.g509400.t1.2) and (Cre12.g554850.t1.2 or Cre09.g391900.t1.1)

69. dGTP:pyruvate 2-O-phosphotransferase, cytosol, EC 2.7.1.40
   dGDP + Phosphoenolpyruvate + H+ => dGTP + Pyruvate  (cytosol)
   Genes: Cre12.g533550.t1.1 or Cre06.g280950.t1.2 or Cre10.g426292.t1.1 or Cre05.g234700.t1.1 or Cre03.g144847.t1.1 or Cre02.g147900.t1.1 or Cre02.g147900.t2.1 or Cre02.g147900.t3.1 or Cre02.g147900.t4.1

70. 2'-Deoxyguanosine 5'-triphosphate diphosphohydrolase
   dGTP + H2O => dGMP + Diphosphate + H+  (cytosol)
   Genes: Cre02.g095089.t1.1

71. 2'-Deoxyguanosine 5'-monophosphate phosphohydrolase
   dGMP + H2O <=> Deoxyguanosine + Phosphate  (cytosol)
   Genes: Cre10.g456900.t1.2 or Cre13.g573150.t1.1

72. ATP:deoxynucleoside 5'-phosphotransferase
   ATP + Deoxyguanosine => ADP + dGMP + H+  (cytosol)
   Genes: Cre02.g095350.t1.1

73. ATP:dGMP phosphotransferase
   ATP + dGMP => ADP + dGDP  (cytosol)
   Genes: Cre02.g084950.t1.2 or Cre09.g394102.t1.1 or Cre08.g377350.t1.1

74. ATP:dGDP phosphotransferase
   ATP + dGDP => ADP + dGTP  (cytosol)
   Genes: Cre12.g558700.t1.2 or Cre16.g650550.t1.2 or Cre16.g650550.t2.1 or Cre16.g654300.t1.2 or Cre07.g325734.t1.1

75. GDP-apyrase
   GDP + H2O => GMP + Phosphate + H+  (cytosol)
   Genes: Cre06.g273500.t1.2 or Cre06.g273500.t2.1 or Cre07.g330600.t1.1 or Cre03.g184800.t1.1

76. GTP-apyrase
   GTP + H2O => GDP + Phosphate + H+  (cytosol)
   Genes: Cre06.g273500.t1.2 or Cre06.g273500.t2.1 or Cre07.g330600.t1.1

77. ATP:GTP 3'-diphosphotransferase, EC 2.7.6.5
   ATP + GTP => AMP + Guanosine 3'-diphosphate 5'-triphosphate  (cytosol)
   Genes: Cre03.g159800.t1.1 or Cre14.g621351.t1.1

78. Guanosine 3'-diphosphate 5'-triphosphate 5'-phosphohydrolase, EC 3.6.1.11, 3.6.1.40
   Guanosine 3'-diphosphate 5'-triphosphate + H2O <=> Guanosine 3',5'-bis(diphosphate) + Phosphate + 2 H+  (cytosol)
   Genes: Cre10.g436500.t1.2

79. guanosine-3',5'-bis(diphosphate) 3'-diphosphatase
   Guanosine 3',5'-bis(diphosphate) + H2O <=> GDP + Diphosphate  (cytosol)
   Genes: Cre03.g159800.t1.1 or Cre14.g621351.t1.1

80. GTP:pyruvate 2-O-phosphotransferase, Cytosol
   GDP + Phosphoenolpyruvate + H+ => GTP + Pyruvate  (cytosol)
   Genes: Cre12.g533550.t1.1 or Cre06.g280950.t1.2 or Cre10.g426292.t1.1 or Cre05.g234700.t1.1 or Cre03.g144847.t1.1 or Cre02.g147900.t1.1 or Cre02.g147900.t2.1 or Cre02.g147900.t3.1 or Cre02.g147900.t4.1

81. GTP:pyruvate 2-O-phosphotransferase, mitochondria, EC 2.7.1.40
   GDP + Phosphoenolpyruvate + 2 H+ => GTP + Pyruvate  (mitochondria)
   Genes: Cre12.g533550.t1.1 or Cre10.g426292.t1.1 or Cre05.g234700.t1.1 or Cre03.g144847.t1.1 or Cre02.g147900.t1.1 or Cre02.g147900.t2.1 or Cre02.g147900.t3.1 or Cre02.g147900.t4.1

82. guanylate cyclase, EC 4.6.1.1, 4.6.1.2
   GTP => 3',5'-Cyclic GMP + Diphosphate + H+  (cytosol)
   Genes: Cre01.g053450.t1.1 or Cre16.g649050.t1.1 or Cre16.g649050.t2.1 or Cre07.g320700.t1.1 or Cre07.g321150.t1.1 or Cre07.g348650.t1.2 or Cre09.g387350.t1.2 or Cre09.g388650.t1.1 or Cre09.g387200.t1.1 or Cre07.g320750.t1.1 or Cre12.g527700.t1.1 or Cre13.g607100.t1.2 or Cre12.g547351.t1.2 or Cre14.g628850.t1.1 or Cre02.g117000.t1.1 or Cre13.g564800.t1.1 or Cre16.g688901.t1.2

83. Guanosine 3',5'-cyclic phosphate 5'-nucleotidohydrolase, EC 3.1.4.17, 3.1.4.35
   3',5'-Cyclic GMP + H2O => GMP  (cytosol)
   Genes: Cre12.g499250.t1.1 or Cre12.g499300.t1.2 or Cre14.g617650.t1.1 or Cre14.g617700.t1.1 or Cre02.g141786.t1.1 or Cre11.g467673.t1.1

84. guanylate cyclase, nucleus, EC 4.6.1.1, 4.6.1.2
   GTP => 3',5'-Cyclic GMP + Diphosphate + H+  (nucleus)
   Genes: Cre01.g053450.t1.1 or Cre16.g649050.t1.1 or Cre16.g649050.t2.1 or Cre07.g320700.t1.1 or Cre07.g321150.t1.1 or Cre07.g348650.t1.2 or Cre09.g387350.t1.2 or Cre09.g388650.t1.1

85. Guanosine 3',5'-cyclic phosphate 5'-nucleotidohydrolase, nucleus, EC 3.1.4.17, 3.1.4.35
   3',5'-Cyclic GMP + H2O => GMP + H+  (nucleus)
   Genes: Cre12.g499250.t1.1 or Cre12.g499300.t1.2 or Cre14.g617650.t1.1 or Cre14.g617700.t1.1 or Cre02.g141786.t1.1 or Cre11.g467673.t1.1

86. IMP dehydrogenase, mitochondria, EC 1.1.1.205
   IMP + Nicotinamide adenine dinucleotide + H2O => Xanthosine 5'-phosphate + Nicotinamide adenine dinucleotide - reduced + H+  (mitochondria)
   Genes: Cre14.g614300.t1.2

87. GMP synthase (glutamine-hydrolysing), mitochondria
   ATP + Xanthosine 5'-phosphate + L-Glutamine + H2O => AMP + Diphosphate + GMP + L-Glutamate + 4 H+  (mitochondria)
   Genes: Cre02.g092900.t1.2

88. GMP synthase, mitochondria, EC 6.3.5.2
   ATP + Xanthosine 5'-phosphate + Ammonium => AMP + Diphosphate + GMP + 4 H+  (mitochondria)
   Genes: Cre02.g092900.t1.2

89. nucleoside-triphosphate diphosphatase (GTP)
   GTP + H2O => GMP + Diphosphate + H+  (cytosol)
   Genes: Cre02.g095089.t1.1

90. nucleoside-triphosphate diphosphatase (XTP)
   XTP + H2O => Xanthosine 5'-phosphate + Diphosphate + H+  (cytosol)
   Genes: Cre02.g095089.t1.1

91. phosphoribosylamine---glycine ligase, chloroplast, EC 6.3.4.13
   ATP + 5-Phospho-beta-D-ribosylamine + Glycine => ADP + Phosphate + N1-(5-Phospho-D-ribosyl)glycinamide + H+  (chloroplast)
   Genes: Cre18.g749497.t1.1 or Cre18.g749647.t1.1

92. phosphoribosylformylglycinamidine synthase, chloroplast, EC 6.3.5.3
   ATP + N2-Formyl-N1-(5-phospho-D-ribosyl)glycinamide + L-Glutamine + H2O => ADP + Phosphate + 2-(Formamido)-N1-(5-phospho-D-ribosyl)acetamidine + L-Glutamate + H+  (chloroplast)
   Genes: Cre08.g364800.t1.2

93. phosphoribosylformylglycinamidine cyclo-ligase, chloroplast, EC 6.3.3.1
   ATP + 2-(Formamido)-N1-(5-phospho-D-ribosyl)acetamidine => ADP + Phosphate + 5-amino-1-(5-phospho-D-ribosyl)imidazole + H+  (chloroplast)
   Genes: Cre07.g318750.t1.2

94. phosphoribosylaminoimidazole carboxylase, chloroplast, EC 4.1.1.21
   5-amino-1-(5-phospho-D-ribosyl)imidazole + CO2 <=> 5-amino-1-(5-phospho-D-ribosyl)imidazole-4-carboxylate + H+  (chloroplast)
   Genes: Cre12.g503300.t1.2

95. phosphoribosylaminoimidazolesuccinocarboxamide synthase, chloroplast, EC 6.3.2.6
   ATP + 5-amino-1-(5-phospho-D-ribosyl)imidazole-4-carboxylate + L-Aspartate => ADP + Phosphate + (S)-2-[5-Amino-1-(5-phospho-D-ribosyl)imidazole-4-carboxamido]succinate + H+  (chloroplast)
   Genes: Cre03.g202113.t1.1

96. sulfate adenylyltransferase
   ATP + Sulfate + H+ => Diphosphate + Adenosine 5'-phosphosulfate  (cytosol)
   Genes: Cre02.g107450.t1.2 or Cre03.g203850.t1.2

97. ATP:adenylylsulfate 3'-phosphotransferase
   ATP + Adenosine 5'-phosphosulfate => ADP + 3'-Phosphoadenylyl sulfate + H+  (cytosol)
   Genes: Cre16.g677500.t1.2

98. 3'-Phosphoadenylylsulfate:protein-tyrosine O-sulfotransferase
   3'-Phosphoadenylyl sulfate + L-Tyrosine => Adenosine 3',5'-bisphosphate + Protein L-tyrosine sulfate  (cytosol)
   Genes: Cre10.g465450.t1.2

99. Adenosine 3',5'-bisphosphate 3'-phosphohydrolase, EC 3.1.3.7, 3.1.3.97
   Adenosine 3',5'-bisphosphate + H2O => AMP + Phosphate  (cytosol)
   Genes: Cre08.g376100.t1.2 or Cre01.g030250.t1.2

100. urate oxidase, EC 1.7.3.3
   Urate + O2 + H2O => 5-Hydroxyisourate + Hydrogen peroxide + H+  (mitochondria)
   Genes: Cre12.g504950.t1.2

101. hydroxyisourate hydrolase, EC 3.5.2.17
   5-Hydroxyisourate + H2O => 5-Hydroxy-2-oxo-4-ureido-2,5-dihydro-1H-imidazole-5-carboxylate  (mitochondria)
   Genes: Cre17.g735950.t1.2

102. allantoin synthetase
   5-Hydroxy-2-oxo-4-ureido-2,5-dihydro-1H-imidazole-5-carboxylate => Allantoin + CO2 + H+  (mitochondria)

103. (S)(+)-allantoin amidohydrolase, EC 3.5.2.5
   Allantoin + H2O + H+ => Allantoate  (mitochondria)
   Genes: Cre13.g592050.t1.2

104. allantoate amidinohydrolase, EC 3.5.3.4
   Allantoate + H2O + H+ <=> (-)-Ureidoglycolate + Urea  (mitochondria)

105. ureidoglycine aminohydrolase, EC 3.5.3.9
   Ureidoglycine + H2O + H+ <=> (-)-Ureidoglycolate + Ammonium  (mitochondria)
   Genes: Cre06.g290000.t1.1

106. allantoate amidinohydrolase (decarboxylating)
   Allantoate + H2O + H+ => Ureidoglycine + Ammonium + CO2  (mitochondria)
   Genes: Cre13.g580700.t1.1

107. ATP:AMP phosphotransferase, flagella
   ATP + AMP => 2 ADP  (flagellum)
   Genes: Cre12.g519950.t1.1

108. ATP:GMP phosphotransferase
   ATP + GMP => ADP + GDP  (flagellum)
   Genes: Cre12.g519950.t1.1

109. urate oxidase (NADH dependent)
   Urate + O2 + Nicotinamide adenine dinucleotide - reduced => 5-Hydroxyisourate + Nicotinamide adenine dinucleotide + H2O  (mitochondria)
   Genes: Cre16.g652050.t1.2

110. Uridine hydrolase, EC 3.2.2.3
   Uridine + H2O => D-Ribose + Uracil  (cytosol)
   Genes: Cre06.g271050.t1.1 or Cre09.g411500.t1.1 or Cre09.g411500.t2.1

111. ATP:deoxynucleoside 5'-phosphotransferase
   ATP + Deoxycytidine => ADP + dCMP + H+  (cytosol)
   Genes: Cre02.g095350.t1.1

112. 2'-Deoxyadenosine 5'-monophosphate phosphohydrolase
   dAMP + H2O <=> Deoxyadenosine + Phosphate  (cytosol)
   Genes: Cre10.g456900.t1.2 or Cre13.g573150.t1.1

113. adenosine deaminase
   Deoxyadenosine + H2O + H+ => Deoxyinosine + Ammonium  (cytosol)
   Genes: Cre03.g161000.t1.1 or Cre05.g246377.t1.1

114. ATP:deoxynucleoside 5'-phosphotransferase
   ATP + Deoxyadenosine => ADP + dAMP + H+  (cytosol)
   Genes: Cre02.g095350.t1.1

115. ATP:dAMP phosphotransferase
   ATP + dAMP => ADP + dADP  (cytosol)
   Genes: Cre12.g557600.t1.1 or Cre02.g081550.t1.2 or Cre08.g377100.t1.2

116. ATP:IDP phosphotransferase
   ATP + IDP => ADP + ITP  (cytosol)
   Genes: Cre12.g558700.t1.2 or Cre16.g650550.t1.2 or Cre16.g650550.t2.1 or Cre16.g654300.t1.2 or Cre07.g325734.t1.1

117. ITP-apyrase
   ITP + H2O => IDP + Phosphate + H+  (cytosol)
   Genes: Cre06.g273500.t1.2 or Cre06.g273500.t2.1 or Cre07.g330600.t1.1

118. IDP-apyrase, EC 3.6.1.5, 3.6.1.6, 3.6.1.64
   IDP + H2O => IMP + Phosphate + H+  (cytosol)
   Genes: Cre06.g273500.t1.2 or Cre06.g273500.t2.1 or Cre07.g330600.t1.1

119. Inosine 5'-triphosphate pyrophosphohydrolase
   ITP + H2O => IMP + Diphosphate + H+  (cytosol)
   Genes: Cre02.g095089.t1.1 or Cre13.g568950.t1.1

Subsystem: Purine metabolism